Acinetobacter_sp._ADP1_SEED_model (yw595/SEED): Ubiquinone and other terpenoid-quinone biosynthesis
Organism: Acinetobacter baylyi ADP1
10 reactions and 11 genes.
The model file names no subsystems; reactions are grouped by the subsystem or pathway that their identifiers have in BiGG, VMH, KEGG or MetaCyc, so a group may be only a fragment of its pathway.

1. L-Tyrosine:2-oxoglutarate aminotransferase (rxn00527_2), EC 2.6.1.1, 2.6.1.9
   2-Oxoglutarate + L-Tyrosine <-> L-Glutamate + p-hydroxyphenylpyruvate  (cytosol)
   Genes: (peg.134) or (peg.2352) or (peg.87)

2. s-adenosylmethione:2-demethylmenaquinol methyltransferase (rxn06831_2), EC 2.1.1.-
   S-Adenosyl-L-methionine + H+ + 2dmmq7 -> S-Adenosyl-homocysteine + mql7  (cytosol)
   Genes: (peg.2009) or (peg.938) or (peg.693)

3. Chorismate hydroxymutase (rxn01258_2), EC 5.4.4.2
   Chorismate -> Isochorismate  (cytosol)
   Genes: peg.2534

4. 2-octaprenyl-6-hydroxyphenol methylase (rxn03395_2), EC 2.1.1.64
   S-Adenosyl-L-methionine + 2-Octaprenyl-6-hydroxyphenol -> S-Adenosyl-homocysteine + H+ + 2-Octaprenyl-6-methoxyphenol  (cytosol)
   Genes: peg.1168

5. rxn03397_2, EC 2.1.1.-
   S-Adenosyl-L-methionine + 2-Octaprenyl-6-methoxy-1,4-benzoquinone -> S-Adenosyl-homocysteine + H+ + 2-Octaprenyl-3-methyl-6-methoxy-1,4-benzoquinone  (cytosol)
   Genes: peg.938

6. chorismate pyruvate-lyase (4-hydroxybenzoate-forming) (rxn00966_2), EC 4.1.3.40
   Chorismate -> Pyruvate + 4-Hydroxybenzoate  (cytosol)
   Genes: peg.2058

7. Hydroxybenzoate octaprenyltransferase (rxn03893_2), EC 2.5.1.-
   4-Hydroxybenzoate + Farnesylfarnesylgeraniol <-> PPi + 3-Octaprenyl-4-hydroxybenzoate  (cytosol)
   Genes: peg.2057

8. Octaprenyl-hydroxybenzoate decarboxylase (rxn03393_2), EC 4.1.1.-
   H+ + 3-Octaprenyl-4-hydroxybenzoate -> CO2 + 2-Octaprenylphenol  (cytosol)
   Genes: unknown gene

9. 3-demethylubiquinone-9 3-o-methyltransferase (rxn11946_2), EC 2.1.1.64
   S-Adenosyl-L-methionine + 2-Octaprenyl-3-methyl-5-hydroxy-6-methoxy-1,4-benzoquinone -> S-Adenosyl-homocysteine + Ubiquinone-8  (cytosol)
   Genes: peg.1168

10. 4-Coumarate:CoA ligase (AMP-forming) (rxn01182_2), EC 6.2.1.12
   ATP + CoA + H+ + 4-Coumarate -> PPi + AMP + 4-Coumaroyl-CoA  (cytosol)
   Genes: peg.1650